ecModel (SysBioChalmers/EnzymeConstrained_humanModels): Carnitine shuttle (endoplasmic reticular) (part 2 of 2)
Organism: Homo sapiens
257 reactions and 7 genes.
The model file names no subsystems; reactions are grouped by the subsystem or pathway that their identifiers have in BiGG, VMH, KEGG or MetaCyc, so a group may be only a fragment of its pathway.

144. (reversible) (No1) (HMR_2822_REVNo1)
   CoA [endoplasmic reticulum] + octadecenoylcarnitine(5) [endoplasmic reticulum] + 7.21501e-06 prot_P43155 [extracellular] → (13Z)-octadecenoyl-CoA [endoplasmic reticulum] + L-carnitine [endoplasmic reticulum]
   Genes: CRAT

145. (No1) (HMR_2832No1)
   (7Z)-octadecenoyl-CoA [endoplasmic reticulum] + L-carnitine [endoplasmic reticulum] + 7.21501e-06 prot_P43155 [extracellular] → CoA [endoplasmic reticulum] + octadecenoylcarnitine(11) [endoplasmic reticulum]
   Genes: CRAT

146. (reversible) (No1) (HMR_2832_REVNo1)
   CoA [endoplasmic reticulum] + octadecenoylcarnitine(11) [endoplasmic reticulum] + 7.21501e-06 prot_P43155 [extracellular] → (7Z)-octadecenoyl-CoA [endoplasmic reticulum] + L-carnitine [endoplasmic reticulum]
   Genes: CRAT

147. (No1) (HMR_2840No1)
   (11Z)-eicosenoyl-CoA [endoplasmic reticulum] + L-carnitine [endoplasmic reticulum] + 7.21501e-06 prot_P43155 [extracellular] → CoA [endoplasmic reticulum] + eicosenoylcarnitine(9) [endoplasmic reticulum]
   Genes: CRAT

148. (reversible) (No1) (HMR_2840_REVNo1)
   CoA [endoplasmic reticulum] + eicosenoylcarnitine(9) [endoplasmic reticulum] + 7.21501e-06 prot_P43155 [extracellular] → (11Z)-eicosenoyl-CoA [endoplasmic reticulum] + L-carnitine [endoplasmic reticulum]
   Genes: CRAT

149. (No1) (HMR_2842No1)
   9-eicosenoyl-CoA [endoplasmic reticulum] + L-carnitine [endoplasmic reticulum] + 7.21501e-06 prot_P43155 [extracellular] → CoA [endoplasmic reticulum] + eicosenoylcarnitine(11) [endoplasmic reticulum]
   Genes: CRAT

150. (reversible) (No1) (HMR_2842_REVNo1)
   CoA [endoplasmic reticulum] + eicosenoylcarnitine(11) [endoplasmic reticulum] + 7.21501e-06 prot_P43155 [extracellular] → 9-eicosenoyl-CoA [endoplasmic reticulum] + L-carnitine [endoplasmic reticulum]
   Genes: CRAT

151. (No1) (HMR_2844No1)
   (13Z)-eicosenoyl-CoA [endoplasmic reticulum] + L-carnitine [endoplasmic reticulum] + 7.21501e-06 prot_P43155 [extracellular] → CoA [endoplasmic reticulum] + eicosenoylcarnitine(7) [endoplasmic reticulum]
   Genes: CRAT

152. (reversible) (No1) (HMR_2844_REVNo1)
   CoA [endoplasmic reticulum] + eicosenoylcarnitine(7) [endoplasmic reticulum] + 7.21501e-06 prot_P43155 [extracellular] → (13Z)-eicosenoyl-CoA [endoplasmic reticulum] + L-carnitine [endoplasmic reticulum]
   Genes: CRAT

153. (No1) (HMR_2846No1)
   (8Z,11Z)-eicosadienoyl-CoA [endoplasmic reticulum] + L-carnitine [endoplasmic reticulum] + 7.21501e-06 prot_P43155 [extracellular] → (8Z,11Z)-eicosadienoylcarnitine [endoplasmic reticulum] + CoA [endoplasmic reticulum]
   Genes: CRAT

154. (reversible) (No1) (HMR_2846_REVNo1)
   (8Z,11Z)-eicosadienoylcarnitine [endoplasmic reticulum] + CoA [endoplasmic reticulum] + 7.21501e-06 prot_P43155 [extracellular] → (8Z,11Z)-eicosadienoyl-CoA [endoplasmic reticulum] + L-carnitine [endoplasmic reticulum]
   Genes: CRAT

155. (No1) (HMR_2848No1)
   (5Z,8Z,11Z)-eicosatrienoyl-CoA [endoplasmic reticulum] + L-carnitine [endoplasmic reticulum] + 7.21501e-06 prot_P43155 [extracellular] → (5Z,8Z,11Z)-eicosatrienoylcarnitine [endoplasmic reticulum] + CoA [endoplasmic reticulum]
   Genes: CRAT

156. (reversible) (No1) (HMR_2848_REVNo1)
   (5Z,8Z,11Z)-eicosatrienoylcarnitine [endoplasmic reticulum] + CoA [endoplasmic reticulum] + 7.21501e-06 prot_P43155 [extracellular] → (5Z,8Z,11Z)-eicosatrienoyl-CoA [endoplasmic reticulum] + L-carnitine [endoplasmic reticulum]
   Genes: CRAT

157. (No1) (HMR_2854No1)
   (13Z)-docosenoyl-CoA [endoplasmic reticulum] + L-carnitine [endoplasmic reticulum] + 7.21501e-06 prot_P43155 [extracellular] → CoA [endoplasmic reticulum] + docosenoylcarnitine [endoplasmic reticulum]
   Genes: CRAT

158. (reversible) (No1) (HMR_2854_REVNo1)
   CoA [endoplasmic reticulum] + docosenoylcarnitine [endoplasmic reticulum] + 7.21501e-06 prot_P43155 [extracellular] → (13Z)-docosenoyl-CoA [endoplasmic reticulum] + L-carnitine [endoplasmic reticulum]
   Genes: CRAT

159. (No1) (HMR_2856No1)
   (11Z)-docosenoyl-CoA [endoplasmic reticulum] + L-carnitine [endoplasmic reticulum] + 7.21501e-06 prot_P43155 [extracellular] → CoA [endoplasmic reticulum] + docosenoylcarnitine(11) [endoplasmic reticulum]
   Genes: CRAT

160. (reversible) (No1) (HMR_2856_REVNo1)
   CoA [endoplasmic reticulum] + docosenoylcarnitine(11) [endoplasmic reticulum] + 7.21501e-06 prot_P43155 [extracellular] → (11Z)-docosenoyl-CoA [endoplasmic reticulum] + L-carnitine [endoplasmic reticulum]
   Genes: CRAT

161. (No1) (HMR_2862No1)
   (6Z,9Z,12Z,15Z)-octadecatetraenoyl-CoA [endoplasmic reticulum] + L-carnitine [endoplasmic reticulum] + 7.21501e-06 prot_P43155 [extracellular] → (6Z,9Z,12Z,15Z)-octadecatetraenoylcarnitine [endoplasmic reticulum] + CoA [endoplasmic reticulum]
   Genes: CRAT

162. (reversible) (No1) (HMR_2862_REVNo1)
   (6Z,9Z,12Z,15Z)-octadecatetraenoylcarnitine [endoplasmic reticulum] + CoA [endoplasmic reticulum] + 7.21501e-06 prot_P43155 [extracellular] → (6Z,9Z,12Z,15Z)-octadecatetraenoyl-CoA [endoplasmic reticulum] + L-carnitine [endoplasmic reticulum]
   Genes: CRAT

163. (No1) (HMR_2864No1)
   (8Z,11Z,14Z,17Z)-eicosatetraenoyl-CoA [endoplasmic reticulum] + L-carnitine [endoplasmic reticulum] + 7.21501e-06 prot_P43155 [extracellular] → (8Z,11Z,14Z,17Z)-eicosatetraenoylcarnitine [endoplasmic reticulum] + CoA [endoplasmic reticulum]
   Genes: CRAT

164. (reversible) (No1) (HMR_2864_REVNo1)
   (8Z,11Z,14Z,17Z)-eicosatetraenoylcarnitine [endoplasmic reticulum] + CoA [endoplasmic reticulum] + 7.21501e-06 prot_P43155 [extracellular] → (8Z,11Z,14Z,17Z)-eicosatetraenoyl-CoA [endoplasmic reticulum] + L-carnitine [endoplasmic reticulum]
   Genes: CRAT

165. (No1) (HMR_2866No1)
   (5Z,8Z,11Z,14Z,17Z)-eicosapentaenoyl-CoA [endoplasmic reticulum] + L-carnitine [endoplasmic reticulum] + 7.21501e-06 prot_P43155 [extracellular] → (5Z,8Z,11Z,14Z,17Z)-eicosapentaenoylcarnitine [endoplasmic reticulum] + CoA [endoplasmic reticulum]
   Genes: CRAT

166. (reversible) (No1) (HMR_2866_REVNo1)
   (5Z,8Z,11Z,14Z,17Z)-eicosapentaenoylcarnitine [endoplasmic reticulum] + CoA [endoplasmic reticulum] + 7.21501e-06 prot_P43155 [extracellular] → (5Z,8Z,11Z,14Z,17Z)-eicosapentaenoyl-CoA [endoplasmic reticulum] + L-carnitine [endoplasmic reticulum]
   Genes: CRAT

167. (No1) (HMR_2868No1)
   (7Z,10Z,13Z,16Z,19Z)-docosapentaenoyl-CoA [endoplasmic reticulum] + L-carnitine [endoplasmic reticulum] + 7.21501e-06 prot_P43155 [extracellular] → (7Z,10Z,13Z,16Z,19Z)-docosapentaenoylcarnitine [endoplasmic reticulum] + CoA [endoplasmic reticulum]
   Genes: CRAT

168. (reversible) (No1) (HMR_2868_REVNo1)
   (7Z,10Z,13Z,16Z,19Z)-docosapentaenoylcarnitine [endoplasmic reticulum] + CoA [endoplasmic reticulum] + 7.21501e-06 prot_P43155 [extracellular] → (7Z,10Z,13Z,16Z,19Z)-docosapentaenoyl-CoA [endoplasmic reticulum] + L-carnitine [endoplasmic reticulum]
   Genes: CRAT

169. (No1) (HMR_2870No1)
   (4Z,7Z,10Z,13Z,16Z,19Z)-docosahexaenoyl-CoA [endoplasmic reticulum] + L-carnitine [endoplasmic reticulum] + 7.21501e-06 prot_P43155 [extracellular] → CoA [endoplasmic reticulum] + docosahexaenoylcarnitine [endoplasmic reticulum]
   Genes: CRAT

170. (reversible) (No1) (HMR_2870_REVNo1)
   CoA [endoplasmic reticulum] + docosahexaenoylcarnitine [endoplasmic reticulum] + 7.21501e-06 prot_P43155 [extracellular] → (4Z,7Z,10Z,13Z,16Z,19Z)-docosahexaenoyl-CoA [endoplasmic reticulum] + L-carnitine [endoplasmic reticulum]
   Genes: CRAT

171. (No1) (HMR_2872No1)
   (11Z,14Z,17Z)-eicosatrienoyl-CoA [endoplasmic reticulum] + L-carnitine [endoplasmic reticulum] + 7.21501e-06 prot_P43155 [extracellular] → (11Z,14Z,17Z)-eicosatrienoylcarnitine [endoplasmic reticulum] + CoA [endoplasmic reticulum]
   Genes: CRAT

172. (reversible) (No1) (HMR_2872_REVNo1)
   (11Z,14Z,17Z)-eicosatrienoylcarnitine [endoplasmic reticulum] + CoA [endoplasmic reticulum] + 7.21501e-06 prot_P43155 [extracellular] → (11Z,14Z,17Z)-eicosatrienoyl-CoA [endoplasmic reticulum] + L-carnitine [endoplasmic reticulum]
   Genes: CRAT

173. (No1) (HMR_2874No1)
   13,16,19-docosatrienoyl-CoA [endoplasmic reticulum] + L-carnitine [endoplasmic reticulum] + 7.21501e-06 prot_P43155 [extracellular] → 13,16,19-docosatrienoylcarnitine [endoplasmic reticulum] + CoA [endoplasmic reticulum]
   Genes: CRAT

174. (reversible) (No1) (HMR_2874_REVNo1)
   13,16,19-docosatrienoylcarnitine [endoplasmic reticulum] + CoA [endoplasmic reticulum] + 7.21501e-06 prot_P43155 [extracellular] → 13,16,19-docosatrienoyl-CoA [endoplasmic reticulum] + L-carnitine [endoplasmic reticulum]
   Genes: CRAT

175. (No1) (HMR_2876No1)
   10,13,16,19-docosatetraenoyl-CoA [endoplasmic reticulum] + L-carnitine [endoplasmic reticulum] + 7.21501e-06 prot_P43155 [extracellular] → 10,13,16,19-docosatetraenoylcarnitine [endoplasmic reticulum] + CoA [endoplasmic reticulum]
   Genes: CRAT

176. (reversible) (No1) (HMR_2876_REVNo1)
   10,13,16,19-docosatetraenoylcarnitine [endoplasmic reticulum] + CoA [endoplasmic reticulum] + 7.21501e-06 prot_P43155 [extracellular] → 10,13,16,19-docosatetraenoyl-CoA [endoplasmic reticulum] + L-carnitine [endoplasmic reticulum]
   Genes: CRAT

177. (No1) (HMR_2879No1)
   12,15,18,21-tetracosatetraenoyl-CoA [endoplasmic reticulum] + L-carnitine [endoplasmic reticulum] + 7.21501e-06 prot_P43155 [extracellular] → 12,15,18,21-tetracosatetraenoylcarnitine [endoplasmic reticulum] + CoA [endoplasmic reticulum]
   Genes: CRAT

178. (reversible) (No1) (HMR_2879_REVNo1)
   12,15,18,21-tetracosatetraenoylcarnitine [endoplasmic reticulum] + CoA [endoplasmic reticulum] + 7.21501e-06 prot_P43155 [extracellular] → 12,15,18,21-tetracosatetraenoyl-CoA [endoplasmic reticulum] + L-carnitine [endoplasmic reticulum]
   Genes: CRAT

179. (No1) (HMR_2897No1)
   (7Z,10Z,13Z,16Z)-docosatetraenoyl-CoA [endoplasmic reticulum] + L-carnitine [endoplasmic reticulum] + 7.21501e-06 prot_P43155 [extracellular] → CoA [endoplasmic reticulum] + ocosatetraenoylcarnitine [endoplasmic reticulum]
   Genes: CRAT

180. (reversible) (No1) (HMR_2897_REVNo1)
   CoA [endoplasmic reticulum] + ocosatetraenoylcarnitine [endoplasmic reticulum] + 7.21501e-06 prot_P43155 [extracellular] → (7Z,10Z,13Z,16Z)-docosatetraenoyl-CoA [endoplasmic reticulum] + L-carnitine [endoplasmic reticulum]
   Genes: CRAT

181. (No1) (HMR_2899No1)
   (4Z,7Z,10Z,13Z,16Z)-docosapentaenoyl-CoA [endoplasmic reticulum] + L-carnitine [endoplasmic reticulum] + 7.21501e-06 prot_P43155 [extracellular] → (4Z,7Z,10Z,13Z,16Z)-docosapentaenoylcarnitine [endoplasmic reticulum] + CoA [endoplasmic reticulum]
   Genes: CRAT

182. (reversible) (No1) (HMR_2899_REVNo1)
   (4Z,7Z,10Z,13Z,16Z)-docosapentaenoylcarnitine [endoplasmic reticulum] + CoA [endoplasmic reticulum] + 7.21501e-06 prot_P43155 [extracellular] → (4Z,7Z,10Z,13Z,16Z)-docosapentaenoyl-CoA [endoplasmic reticulum] + L-carnitine [endoplasmic reticulum]
   Genes: CRAT

183. (No1) (HMR_2901No1)
   (11Z,14Z)-eicosadienoyl-CoA [endoplasmic reticulum] + L-carnitine [endoplasmic reticulum] + 7.21501e-06 prot_P43155 [extracellular] → CoA [endoplasmic reticulum] + eicosadienoylcarnitine [endoplasmic reticulum]
   Genes: CRAT

184. (reversible) (No1) (HMR_2901_REVNo1)
   CoA [endoplasmic reticulum] + eicosadienoylcarnitine [endoplasmic reticulum] + 7.21501e-06 prot_P43155 [extracellular] → (11Z,14Z)-eicosadienoyl-CoA [endoplasmic reticulum] + L-carnitine [endoplasmic reticulum]
   Genes: CRAT

185. (No1) (HMR_2903No1)
   (13Z,16Z)-docosadienoyl-CoA [endoplasmic reticulum] + L-carnitine [endoplasmic reticulum] + 7.21501e-06 prot_P43155 [extracellular] → (13Z,16Z)-docosadienoylcarnitine [endoplasmic reticulum] + CoA [endoplasmic reticulum]
   Genes: CRAT

186. (reversible) (No1) (HMR_2903_REVNo1)
   (13Z,16Z)-docosadienoylcarnitine [endoplasmic reticulum] + CoA [endoplasmic reticulum] + 7.21501e-06 prot_P43155 [extracellular] → (13Z,16Z)-docosadienoyl-CoA [endoplasmic reticulum] + L-carnitine [endoplasmic reticulum]
   Genes: CRAT

187. (No1) (HMR_2905No1)
   10,13,16-docosatrienoyl-CoA [endoplasmic reticulum] + L-carnitine [endoplasmic reticulum] + 7.21501e-06 prot_P43155 [extracellular] → 10,13,16-docosatrienoylcarnitine [endoplasmic reticulum] + CoA [endoplasmic reticulum]
   Genes: CRAT

188. (reversible) (No1) (HMR_2905_REVNo1)
   10,13,16-docosatrienoylcarnitine [endoplasmic reticulum] + CoA [endoplasmic reticulum] + 7.21501e-06 prot_P43155 [extracellular] → 10,13,16-docosatrienoyl-CoA [endoplasmic reticulum] + L-carnitine [endoplasmic reticulum]
   Genes: CRAT

189. (No1) (HMR_2914No1)
   (15Z)-tetracosenoyl-CoA [endoplasmic reticulum] + L-carnitine [endoplasmic reticulum] + 7.21501e-06 prot_P43155 [extracellular] → (15Z)-tetracosenoylcarnitine [endoplasmic reticulum] + CoA [endoplasmic reticulum]
   Genes: CRAT

190. (reversible) (No1) (HMR_2914_REVNo1)
   (15Z)-tetracosenoylcarnitine [endoplasmic reticulum] + CoA [endoplasmic reticulum] + 7.21501e-06 prot_P43155 [extracellular] → (15Z)-tetracosenoyl-CoA [endoplasmic reticulum] + L-carnitine [endoplasmic reticulum]
   Genes: CRAT

191. (No1) (HMR_2923No1)
   (9Z,12Z,15Z,18Z,21Z)-tetracosapentaenoyl-CoA [endoplasmic reticulum] + L-carnitine [endoplasmic reticulum] + 7.21501e-06 prot_P43155 [extracellular] → (9Z,12Z,15Z,18Z,21Z)-tetracosapentaenoylcarnitine [endoplasmic reticulum] + CoA [endoplasmic reticulum]
   Genes: CRAT

192. (reversible) (No1) (HMR_2923_REVNo1)
   (9Z,12Z,15Z,18Z,21Z)-tetracosapentaenoylcarnitine [endoplasmic reticulum] + CoA [endoplasmic reticulum] + 7.21501e-06 prot_P43155 [extracellular] → (9Z,12Z,15Z,18Z,21Z)-tetracosapentaenoyl-CoA [endoplasmic reticulum] + L-carnitine [endoplasmic reticulum]
   Genes: CRAT

193. (No1) (HMR_2926No1)
   (9Z,12Z,15Z,18Z)-tetracosatetraenoyl-CoA [endoplasmic reticulum] + L-carnitine [endoplasmic reticulum] + 7.21501e-06 prot_P43155 [extracellular] → (9Z,12Z,15Z,18Z)-tetracosatetraenoylcarnitine [endoplasmic reticulum] + CoA [endoplasmic reticulum]
   Genes: CRAT

194. (reversible) (No1) (HMR_2926_REVNo1)
   (9Z,12Z,15Z,18Z)-tetracosatetraenoylcarnitine [endoplasmic reticulum] + CoA [endoplasmic reticulum] + 7.21501e-06 prot_P43155 [extracellular] → (9Z,12Z,15Z,18Z)-tetracosatetraenoyl-CoA [endoplasmic reticulum] + L-carnitine [endoplasmic reticulum]
   Genes: CRAT

195. (No1) (HMR_2929No1)
   (6Z,9Z,12Z,15Z,18Z)-tetracosapentaenoyl-CoA [endoplasmic reticulum] + L-carnitine [endoplasmic reticulum] + 7.21501e-06 prot_P43155 [extracellular] → (6Z,9Z,12Z,15Z,18Z)-tetracosapentaenoylcarnitine [endoplasmic reticulum] + CoA [endoplasmic reticulum]
   Genes: CRAT

196. (reversible) (No1) (HMR_2929_REVNo1)
   (6Z,9Z,12Z,15Z,18Z)-tetracosapentaenoylcarnitine [endoplasmic reticulum] + CoA [endoplasmic reticulum] + 7.21501e-06 prot_P43155 [extracellular] → (6Z,9Z,12Z,15Z,18Z)-tetracosapentaenoyl-CoA [endoplasmic reticulum] + L-carnitine [endoplasmic reticulum]
   Genes: CRAT

197. (No1) (HMR_2932No1)
   (6Z,9Z,12Z,15Z,18Z,21Z)-tetracosahexaenoyl-CoA [endoplasmic reticulum] + L-carnitine [endoplasmic reticulum] + 7.21501e-06 prot_P43155 [extracellular] → (6Z,9Z,12Z,15Z,18Z,21Z)-tetracosahexaenoylcarnitine [endoplasmic reticulum] + CoA [endoplasmic reticulum]
   Genes: CRAT

198. (reversible) (No1) (HMR_2932_REVNo1)
   (6Z,9Z,12Z,15Z,18Z,21Z)-tetracosahexaenoylcarnitine [endoplasmic reticulum] + CoA [endoplasmic reticulum] + 7.21501e-06 prot_P43155 [extracellular] → (6Z,9Z,12Z,15Z,18Z,21Z)-tetracosahexaenoyl-CoA [endoplasmic reticulum] + L-carnitine [endoplasmic reticulum]
   Genes: CRAT

199. (reversible) (No1) (HMR_2780_REVNo1)
   acetyl-CoA [endoplasmic reticulum] + L-carnitine [endoplasmic reticulum] + 7.21501e-06 prot_P43155 [extracellular] → CoA [endoplasmic reticulum] + O-acetylcarnitine [endoplasmic reticulum]
   Genes: CRAT

200. (No1) (HMR_2780No1)
   CoA [endoplasmic reticulum] + O-acetylcarnitine [endoplasmic reticulum] + 7.21501e-06 prot_P43155 [extracellular] → acetyl-CoA [endoplasmic reticulum] + L-carnitine [endoplasmic reticulum]
   Genes: CRAT

201. (reversible) (No1) (HMR_2785_REVNo1)
   L-carnitine [endoplasmic reticulum] + malonyl-CoA [endoplasmic reticulum] + 7.21501e-06 prot_P43155 [extracellular] → CoA [endoplasmic reticulum] + malonyl-carnitin [endoplasmic reticulum]
   Genes: CRAT

202. (No1) (HMR_2785No1)
   CoA [endoplasmic reticulum] + malonyl-carnitin [endoplasmic reticulum] + 7.21501e-06 prot_P43155 [extracellular] → L-carnitine [endoplasmic reticulum] + malonyl-CoA [endoplasmic reticulum]
   Genes: CRAT

203. (reversible) (No1) (HMR_2790_REVNo1)
   L-carnitine [endoplasmic reticulum] + tridecanoyl-CoA [endoplasmic reticulum] + 7.21501e-06 prot_P43155 [extracellular] → CoA [endoplasmic reticulum] + tridecanoylcarnitine [endoplasmic reticulum]
   Genes: CRAT

204. (No1) (HMR_2790No1)
   CoA [endoplasmic reticulum] + tridecanoylcarnitine [endoplasmic reticulum] + 7.21501e-06 prot_P43155 [extracellular] → L-carnitine [endoplasmic reticulum] + tridecanoyl-CoA [endoplasmic reticulum]
   Genes: CRAT

205. (reversible) (No1) (HMR_2792_REVNo1)
   L-carnitine [endoplasmic reticulum] + myristoyl-CoA [endoplasmic reticulum] + 7.21501e-06 prot_P43155 [extracellular] → CoA [endoplasmic reticulum] + tetradecanoylcarnitine [endoplasmic reticulum]
   Genes: CRAT

206. (No1) (HMR_2792No1)
   CoA [endoplasmic reticulum] + tetradecanoylcarnitine [endoplasmic reticulum] + 7.21501e-06 prot_P43155 [extracellular] → L-carnitine [endoplasmic reticulum] + myristoyl-CoA [endoplasmic reticulum]
   Genes: CRAT

207. (reversible) (No1) (HMR_2800_REVNo1)
   L-carnitine [endoplasmic reticulum] + pentadecanoyl-CoA [endoplasmic reticulum] + 7.21501e-06 prot_P43155 [extracellular] → CoA [endoplasmic reticulum] + pentadecanoylcarnitine [endoplasmic reticulum]
   Genes: CRAT

208. (No1) (HMR_2800No1)
   CoA [endoplasmic reticulum] + pentadecanoylcarnitine [endoplasmic reticulum] + 7.21501e-06 prot_P43155 [extracellular] → L-carnitine [endoplasmic reticulum] + pentadecanoyl-CoA [endoplasmic reticulum]
   Genes: CRAT

209. (reversible) (No1) (HMR_2803_REVNo1)
   L-carnitine [endoplasmic reticulum] + palmitoyl-CoA [endoplasmic reticulum] + 7.21501e-06 prot_P43155 [extracellular] → CoA [endoplasmic reticulum] + L-palmitoylcarnitine [endoplasmic reticulum]
   Genes: CRAT

210. (No1) (HMR_2803No1)
   CoA [endoplasmic reticulum] + L-palmitoylcarnitine [endoplasmic reticulum] + 7.21501e-06 prot_P43155 [extracellular] → L-carnitine [endoplasmic reticulum] + palmitoyl-CoA [endoplasmic reticulum]
   Genes: CRAT

211. (reversible) (No1) (HMR_2809_REVNo1)
   L-carnitine [endoplasmic reticulum] + palmitoleoyl-CoA [endoplasmic reticulum] + 7.21501e-06 prot_P43155 [extracellular] → CoA [endoplasmic reticulum] + palmitoleoyl-carnitine [endoplasmic reticulum]
   Genes: CRAT

212. (No1) (HMR_2809No1)
   CoA [endoplasmic reticulum] + palmitoleoyl-carnitine [endoplasmic reticulum] + 7.21501e-06 prot_P43155 [extracellular] → L-carnitine [endoplasmic reticulum] + palmitoleoyl-CoA [endoplasmic reticulum]
   Genes: CRAT

213. (reversible) (No1) (HMR_2812_REVNo1)
   heptadecanoyl-CoA [endoplasmic reticulum] + L-carnitine [endoplasmic reticulum] + 7.21501e-06 prot_P43155 [extracellular] → CoA [endoplasmic reticulum] + heptadecanoylcarnitine [endoplasmic reticulum]
   Genes: CRAT

214. (No1) (HMR_2812No1)
   CoA [endoplasmic reticulum] + heptadecanoylcarnitine [endoplasmic reticulum] + 7.21501e-06 prot_P43155 [extracellular] → heptadecanoyl-CoA [endoplasmic reticulum] + L-carnitine [endoplasmic reticulum]
   Genes: CRAT

215. (reversible) (No1) (HMR_2819_REVNo1)
   L-carnitine [endoplasmic reticulum] + stearoyl-CoA [endoplasmic reticulum] + 7.21501e-06 prot_P43155 [extracellular] → CoA [endoplasmic reticulum] + stearoylcarnitine [endoplasmic reticulum]
   Genes: CRAT

216. (No1) (HMR_2819No1)
   CoA [endoplasmic reticulum] + stearoylcarnitine [endoplasmic reticulum] + 7.21501e-06 prot_P43155 [extracellular] → L-carnitine [endoplasmic reticulum] + stearoyl-CoA [endoplasmic reticulum]
   Genes: CRAT

217. (reversible) (No1) (HMR_2824_REVNo1)
   cis-vaccenoyl-CoA [endoplasmic reticulum] + L-carnitine [endoplasmic reticulum] + 7.21501e-06 prot_P43155 [extracellular] → CoA [endoplasmic reticulum] + octadecenoylcarnitine(7) [endoplasmic reticulum]
   Genes: CRAT

218. (No1) (HMR_2824No1)
   CoA [endoplasmic reticulum] + octadecenoylcarnitine(7) [endoplasmic reticulum] + 7.21501e-06 prot_P43155 [extracellular] → cis-vaccenoyl-CoA [endoplasmic reticulum] + L-carnitine [endoplasmic reticulum]
   Genes: CRAT

219. (reversible) (No1) (HMR_2827_REVNo1)
   L-carnitine [endoplasmic reticulum] + oleoyl-CoA [endoplasmic reticulum] + 7.21501e-06 prot_P43155 [extracellular] → CoA [endoplasmic reticulum] + L-oleoylcarnitine [endoplasmic reticulum]
   Genes: CRAT

220. (No1) (HMR_2827No1)
   CoA [endoplasmic reticulum] + L-oleoylcarnitine [endoplasmic reticulum] + 7.21501e-06 prot_P43155 [extracellular] → L-carnitine [endoplasmic reticulum] + oleoyl-CoA [endoplasmic reticulum]
   Genes: CRAT

221. (reversible) (No1) (HMR_2836_REVNo1)
   L-carnitine [endoplasmic reticulum] + nonadecanoyl-CoA [endoplasmic reticulum] + 7.21501e-06 prot_P43155 [extracellular] → CoA [endoplasmic reticulum] + nonadecanoylcarnitine [endoplasmic reticulum]
   Genes: CRAT

222. (No1) (HMR_2836No1)
   CoA [endoplasmic reticulum] + nonadecanoylcarnitine [endoplasmic reticulum] + 7.21501e-06 prot_P43155 [extracellular] → L-carnitine [endoplasmic reticulum] + nonadecanoyl-CoA [endoplasmic reticulum]
   Genes: CRAT

223. (reversible) (No1) (HMR_2838_REVNo1)
   eicosanoyl-CoA [endoplasmic reticulum] + L-carnitine [endoplasmic reticulum] + 7.21501e-06 prot_P43155 [extracellular] → CoA [endoplasmic reticulum] + eicosanoylcarnitine [endoplasmic reticulum]
   Genes: CRAT

224. (No1) (HMR_2838No1)
   CoA [endoplasmic reticulum] + eicosanoylcarnitine [endoplasmic reticulum] + 7.21501e-06 prot_P43155 [extracellular] → eicosanoyl-CoA [endoplasmic reticulum] + L-carnitine [endoplasmic reticulum]
   Genes: CRAT

225. (reversible) (No1) (HMR_2850_REVNo1)
   heneicosanoyl-CoA [endoplasmic reticulum] + L-carnitine [endoplasmic reticulum] + 7.21501e-06 prot_P43155 [extracellular] → CoA [endoplasmic reticulum] + heneicosanoylcarnitine [endoplasmic reticulum]
   Genes: CRAT

226. (No1) (HMR_2850No1)
   CoA [endoplasmic reticulum] + heneicosanoylcarnitine [endoplasmic reticulum] + 7.21501e-06 prot_P43155 [extracellular] → heneicosanoyl-CoA [endoplasmic reticulum] + L-carnitine [endoplasmic reticulum]
   Genes: CRAT

227. (reversible) (No1) (HMR_2852_REVNo1)
   docosanoyl-CoA [endoplasmic reticulum] + L-carnitine [endoplasmic reticulum] + 7.21501e-06 prot_P43155 [extracellular] → CoA [endoplasmic reticulum] + docosanoylcarnitine [endoplasmic reticulum]
   Genes: CRAT

228. (No1) (HMR_2852No1)
   CoA [endoplasmic reticulum] + docosanoylcarnitine [endoplasmic reticulum] + 7.21501e-06 prot_P43155 [extracellular] → docosanoyl-CoA [endoplasmic reticulum] + L-carnitine [endoplasmic reticulum]
   Genes: CRAT

229. (reversible) (No1) (HMR_2859_REVNo1)
   L-carnitine [endoplasmic reticulum] + linolenoyl-CoA [endoplasmic reticulum] + 7.21501e-06 prot_P43155 [extracellular] → CoA [endoplasmic reticulum] + octadecatrienoylcarnitine [endoplasmic reticulum]
   Genes: CRAT

230. (No1) (HMR_2859No1)
   CoA [endoplasmic reticulum] + octadecatrienoylcarnitine [endoplasmic reticulum] + 7.21501e-06 prot_P43155 [extracellular] → L-carnitine [endoplasmic reticulum] + linolenoyl-CoA [endoplasmic reticulum]
   Genes: CRAT

231. (reversible) (No1) (HMR_2882_REVNo1)
   L-carnitine [endoplasmic reticulum] + linoleoyl-CoA [endoplasmic reticulum] + 7.21501e-06 prot_P43155 [extracellular] → CoA [endoplasmic reticulum] + linoleic-carnitine [endoplasmic reticulum]
   Genes: CRAT

232. (No1) (HMR_2882No1)
   CoA [endoplasmic reticulum] + linoleic-carnitine [endoplasmic reticulum] + 7.21501e-06 prot_P43155 [extracellular] → L-carnitine [endoplasmic reticulum] + linoleoyl-CoA [endoplasmic reticulum]
   Genes: CRAT

233. (reversible) (No1) (HMR_2886_REVNo1)
   gamma-linolenoyl-CoA [endoplasmic reticulum] + L-carnitine [endoplasmic reticulum] + 7.21501e-06 prot_P43155 [extracellular] → CoA [endoplasmic reticulum] + gamma-linolenoylcarnitine [endoplasmic reticulum]
   Genes: CRAT

234. (No1) (HMR_2886No1)
   CoA [endoplasmic reticulum] + gamma-linolenoylcarnitine [endoplasmic reticulum] + 7.21501e-06 prot_P43155 [extracellular] → gamma-linolenoyl-CoA [endoplasmic reticulum] + L-carnitine [endoplasmic reticulum]
   Genes: CRAT

235. (reversible) (No1) (HMR_2890_REVNo1)
   dihomo-gamma-linolenoyl-CoA [endoplasmic reticulum] + L-carnitine [endoplasmic reticulum] + 7.21501e-06 prot_P43155 [extracellular] → CoA [endoplasmic reticulum] + eicosatrienoylcarnitine [endoplasmic reticulum]
   Genes: CRAT

236. (No1) (HMR_2890No1)
   CoA [endoplasmic reticulum] + eicosatrienoylcarnitine [endoplasmic reticulum] + 7.21501e-06 prot_P43155 [extracellular] → dihomo-gamma-linolenoyl-CoA [endoplasmic reticulum] + L-carnitine [endoplasmic reticulum]
   Genes: CRAT

237. (reversible) (No1) (HMR_2894_REVNo1)
   arachidonyl-CoA [endoplasmic reticulum] + L-carnitine [endoplasmic reticulum] + 7.21501e-06 prot_P43155 [extracellular] → arachidonyl-carnitine [endoplasmic reticulum] + CoA [endoplasmic reticulum]
   Genes: CRAT

238. (No1) (HMR_2894No1)
   arachidonyl-carnitine [endoplasmic reticulum] + CoA [endoplasmic reticulum] + 7.21501e-06 prot_P43155 [extracellular] → arachidonyl-CoA [endoplasmic reticulum] + L-carnitine [endoplasmic reticulum]
   Genes: CRAT

239. (reversible) (No1) (HMR_2908_REVNo1)
   L-carnitine [endoplasmic reticulum] + tricosanoyl-CoA [endoplasmic reticulum] + 7.21501e-06 prot_P43155 [extracellular] → CoA [endoplasmic reticulum] + tricosanoylcarnitine [endoplasmic reticulum]
   Genes: CRAT

240. (No1) (HMR_2908No1)
   CoA [endoplasmic reticulum] + tricosanoylcarnitine [endoplasmic reticulum] + 7.21501e-06 prot_P43155 [extracellular] → L-carnitine [endoplasmic reticulum] + tricosanoyl-CoA [endoplasmic reticulum]
   Genes: CRAT

241. (reversible) (No1) (HMR_2911_REVNo1)
   L-carnitine [endoplasmic reticulum] + tetracosanoyl-CoA [endoplasmic reticulum] + 7.21501e-06 prot_P43155 [extracellular] → CoA [endoplasmic reticulum] + tetracosanoylcarnitine [endoplasmic reticulum]
   Genes: CRAT

242. (No1) (HMR_2911No1)
   CoA [endoplasmic reticulum] + tetracosanoylcarnitine [endoplasmic reticulum] + 7.21501e-06 prot_P43155 [extracellular] → L-carnitine [endoplasmic reticulum] + tetracosanoyl-CoA [endoplasmic reticulum]
   Genes: CRAT

243. (reversible) (No1) (HMR_2917_REVNo1)
   hexacosanoyl-CoA [endoplasmic reticulum] + L-carnitine [endoplasmic reticulum] + 7.21501e-06 prot_P43155 [extracellular] → CoA [endoplasmic reticulum] + hexacosanoylcarnitine [endoplasmic reticulum]
   Genes: CRAT

244. (No1) (HMR_2917No1)
   CoA [endoplasmic reticulum] + hexacosanoylcarnitine [endoplasmic reticulum] + 7.21501e-06 prot_P43155 [extracellular] → hexacosanoyl-CoA [endoplasmic reticulum] + L-carnitine [endoplasmic reticulum]
   Genes: CRAT

245. (reversible) (No1) (HMR_2920_REVNo1)
   hexacosenoyl-CoA [endoplasmic reticulum] + L-carnitine [endoplasmic reticulum] + 7.21501e-06 prot_P43155 [extracellular] → CoA [endoplasmic reticulum] + hexacosenoylcarnitine [endoplasmic reticulum]
   Genes: CRAT

246. (No1) (HMR_2920No1)
   CoA [endoplasmic reticulum] + hexacosenoylcarnitine [endoplasmic reticulum] + 7.21501e-06 prot_P43155 [extracellular] → hexacosenoyl-CoA [endoplasmic reticulum] + L-carnitine [endoplasmic reticulum]
   Genes: CRAT

247. (arm) (arm_HMR_2912)
   (15Z)-tetracosenoyl-CoA + L-carnitine → pmet_HMR_2912  (cytosol)
   Genes: CPT1A or CPT1C or CPT1B

248. (arm) (arm_HMR_2921)
   (9Z,12Z,15Z,18Z,21Z)-tetracosapentaenoyl-CoA + L-carnitine → pmet_HMR_2921  (cytosol)
   Genes: CPT1A or CPT1C or CPT1B

249. (arm) (arm_HMR_2924)
   (9Z,12Z,15Z,18Z)-tetracosatetraenoyl-CoA + L-carnitine → pmet_HMR_2924  (cytosol)
   Genes: CPT1A or CPT1C or CPT1B

250. (arm) (arm_HMR_2927)
   (6Z,9Z,12Z,15Z,18Z)-tetracosapentaenoyl-CoA + L-carnitine → pmet_HMR_2927  (cytosol)
   Genes: CPT1A or CPT1C or CPT1B

251. (arm) (arm_HMR_2930)
   (6Z,9Z,12Z,15Z,18Z,21Z)-tetracosahexaenoyl-CoA + L-carnitine → pmet_HMR_2930  (cytosol)
   Genes: CPT1A or CPT1C or CPT1B

252. (reversible) (arm) (arm_HMR_2906_REV)
   L-carnitine + tricosanoyl-CoA → pmet_HMR_2906_REV  (cytosol)
   Genes: CPT1A or CPT1C or CPT1B

253. (reversible) (arm) (arm_HMR_2909_REV)
   L-carnitine + tetracosanoyl-CoA → pmet_HMR_2909_REV  (cytosol)
   Genes: CPT1A or CPT1C or CPT1B

254. (reversible) (arm) (arm_HMR_2915_REV)
   hexacosanoyl-CoA + L-carnitine → pmet_HMR_2915_REV  (cytosol)
   Genes: CPT1A or CPT1C or CPT1B

255. (reversible) (arm) (arm_HMR_2918_REV)
   hexacosenoyl-CoA + L-carnitine → pmet_HMR_2918_REV  (cytosol)
   Genes: CPT1A or CPT1C or CPT1B

256. (arm) (arm_HMR_2906)
   CoA + tricosanoylcarnitine → pmet_HMR_2906  (cytosol)
   Genes: CPT1A or CPT1C or CPT1B

257. (arm) (arm_HMR_2909)
   CoA + tetracosanoylcarnitine → pmet_HMR_2909  (cytosol)
   Genes: CPT1A or CPT1C or CPT1B